# Cardiolipin Biosynthesis CL(14:1(11Z)/15:1(11Z)/15:1(11Z)/20:1(13Z)) (PW009801)

Organism: Saccharomyces cerevisiae S288C
Source: YMDB

## Proteins
Probable 1-acyl-sn-glycerol-3-phosphate acyltransferase (SLC1, YDL052C, P33333); Glycerol-3-phosphate O-acyltransferase 1 (GPT1, YBL011W, P32784); Glycerol-3-phosphate O-acyltransferase 2 (GPT2, YKR067W, P36148); Lysophospholipid acyltransferase (ALE1, YOR175C, Q08548); CDP-diacylglycerol--glycerol-3-phosphate 3-phosphatidyltransferase (PGS1, YCL004W, P25578); Phosphatidate cytidylyltransferase (CDS1, YBR029C, P38221); Cardiolipin synthase (CRD1, YDL142C, Q07560); Lipase 5 (TGL5, YOR081C, Q12043); Lipase 4 (TGL4, YKR089C, P36165); Phosphatidylglycerophosphatase GEP4, mitochondrial (GEP4, YHR100C, P38812); Taz1p (N1NWI7); Cld1p (N1P9W4); Mitochondrial distribution and morphology protein 35 (MDM35, YKL053C-A, O60200); Mitochondrial distribution and morphology protein 10 (MDM10, YAL010C, P18409); Maintenance of mitochondrial morphology protein 1 (MMM1, YLL006W, P41800); Mitochondrial distribution and morphology protein 34 (MDM34, YGL219C, P53083); Phosphatidate cytidylyltransferase, mitochondrial (TAM41, YGR046W, P53230); Protein UPS1, mitochondrial (UPS1, YLR193C, Q05776); Lysophosphatidic acid:oleoyl-CoA acyltransferase 1 (LOA1, YPR139C, Q06508); Mitochondrial distribution and morphology protein 12 (MDM12, YOL009C, Q92328)

## Metabolites
Coenzyme A; Glycerol 3-phosphate; Pyrophosphate; LPA(16:0/0:0); Cytidine triphosphate; Palmityl-CoA; Dihydroxyacetone phosphate; Cytidine monophosphate; NADPH; NADP; hexadec-2-enoyl-CoA; palmitoyl-CoA; hydron; water; phosphate; PA(16:0/16:1(9Z)); CL(14:1(11Z)/15:1(11Z)/15:1(11Z)/20:1(13Z)); 1-MLCL(0:0/16:0/16:0/16:0); 2-MLCL(16:0/16:0/16:0/0:0); CDP-DG(14:1(11Z)/15:1(11Z)); CDP-DG(15:1(11Z)/20:1(13Z)); PA(14:1(11Z)/15:1(11Z)); PGP(16:0/16:0); PG(16:0/16:0); Glycerone phosphate

## Reactions of these enzymes among the pathway's metabolites
1. PA(14:1(11Z)/15:1(11Z)) + Hydrogen Ion + Cytidine triphosphate => Pyrophosphate + CDP-DG(14:1(11Z)/15:1(11Z)); enzyme: Phosphatidate cytidylyltransferase (CDS1), Phosphatidate cytidylyltransferase, mitochondrial (TAM41)
2. CDP-DG(14:1(11Z)/15:1(11Z)) + Glycerol 3-phosphate => PGP(16:0/16:0) + Hydrogen Ion + Cytidine monophosphate; enzyme: CDP-diacylglycerol--glycerol-3-phosphate 3-phosphatidyltransferase (PGS1)
3. PGP(16:0/16:0) + water => phosphate + PG(16:0/16:0); enzyme: Phosphatidylglycerophosphatase GEP4, mitochondrial (GEP4)
4. PG(16:0/16:0) + CDP-DG(15:1(11Z)/20:1(13Z)) => Cytidine monophosphate + Hydrogen Ion + CL(14:1(11Z)/15:1(11Z)/15:1(11Z)/20:1(13Z)); enzyme: Cardiolipin synthase (CRD1)
5. CL(14:1(11Z)/15:1(11Z)/15:1(11Z)/20:1(13Z)) => 1-MLCL(0:0/16:0/16:0/16:0); enzyme: Cld1p (N1P9W4)
6. 2-MLCL(16:0/16:0/16:0/0:0) => CL(14:1(11Z)/15:1(11Z)/15:1(11Z)/20:1(13Z)); enzyme: Taz1p (N1NWI7)